Pathway: Lipoic acid metabolism - Pseudomonas sp. Y39-6
KEGG pathway psyq00785
Organism: Pseudomonas sp. Y39-6 (Prokaryotes > Bacteria > other Gammaproteobacteria > Pseudomonas)
Derived from the reference map by orthology, which does not show that the pathway is active here.
Class: Metabolism > Metabolism of cofactors and vitamins

[Pyruvate oxidation, pyruvate => acetyl-CoA (module M00307, complete in this genome)]
(1) Pyruvate + Thiamin diphosphate => 2-(alpha-Hydroxyethyl)thiamine diphosphate. Pyruvate + Thiamin diphosphate <=> 2-(alpha-Hydroxyethyl)thiamine diphosphate + CO2 (R00014, EC 1.2.4.1). Catalysed by pyruvate dehydrogenase E1 component: aceE (HXW90_02290), mdeB (HXW90_13830), aceE (HXW90_19340).
(2) 2-(alpha-Hydroxyethyl)thiamine diphosphate + Enzyme N6-(lipoyl)lysine <=> [Dihydrolipoyllysine-residue acetyltransferase] S-acetyldihydrolipoyllysine + Thiamin diphosphate (R03270, EC 1.2.4.1). Catalysed by pyruvate dehydrogenase E1 component: aceE, mdeB.
(3) [Dihydrolipoyllysine-residue acetyltransferase] S-acetyldihydrolipoyllysine => Acetyl-CoA + Enzyme N6-(dihydrolipoyl)lysine. Acetyl-CoA + Enzyme N6-(dihydrolipoyl)lysine <=> CoA + [Dihydrolipoyllysine-residue acetyltransferase] S-acetyldihydrolipoyllysine (R02569, EC 2.3.1.12). Catalysed by pyruvate dehydrogenase E2 component (dihydrolipoyllysine-residue acetyltransferase): aceF (HXW90_02285), HXW90_14300, HXW90_17230, HXW90_27145.
* Alternative to steps 1-3: Pyruvate => Acetyl-CoA. Pyruvate + CoA + NAD+ <=> Acetyl-CoA + CO2 + NADH + H+ (R00209, EC 1.2.1.104). Catalysed by pyruvate dehydrogenase E1 component: aceE, mdeB; dihydrolipoyl dehydrogenase: lpdA (HXW90_09730), lpdA (HXW90_14305), lpdA (HXW90_19725), lpdA (HXW90_27140); pyruvate dehydrogenase E2 component (dihydrolipoyllysine-residue acetyltransferase): aceF, HXW90_14300, HXW90_17230, HXW90_27145.
(4) Enzyme N6-(dihydrolipoyl)lysine <=> Enzyme N6-(lipoyl)lysine. Enzyme N6-(dihydrolipoyl)lysine + NAD+ <=> Enzyme N6-(lipoyl)lysine + NADH + H+ (R07618, EC 1.8.1.4). Catalysed by dihydrolipoyl dehydrogenase: lpdA.

[Lipoic acid biosynthesis, plants and bacteria, octanoyl-ACP => dihydrolipoyl-E2/H (module M00881, complete in this genome)]
(1) Octanoyl-[acp] => [Lipoyl-carrier protein E2]-N6-octanoyl-L-lysine. Octanoyl-[acp] + Lipoyl-carrier protein E2 <=> [Lipoyl-carrier protein E2]-N6-octanoyl-L-lysine + Acyl-carrier protein (R12427, EC 2.3.1.181). Catalysed by lipoyl(octanoyl) transferase: lipB (HXW90_27725).
(2) [Lipoyl-carrier protein E2]-N6-octanoyl-L-lysine => Enzyme N6-(dihydrolipoyl)lysine. [Lipoyl-carrier protein E2]-N6-octanoyl-L-lysine + [Fe-S] cluster scaffold protein carrying a [4Fe-4S]2+ cluster + 2 S-Adenosyl-L-methionine + 2 Reduced [2Fe-2S] ferredoxin + 8 H+ <=> Enzyme N6-(dihydrolipoyl)lysine + [Fe-S] cluster scaffold protein + 2 Hydrogen sulfide + 4 Fe2+ + 2 L-Methionine + 2 5'-Deoxyadenosine + 2 Oxidized [2Fe-2S] ferredoxin (R12423, EC 2.8.1.8). Catalysed by lipoyl synthase: lipA (HXW90_27720).
(3) From the substrate of step 1: Octanoyl-[acp] => [Glycine cleavage system H]-N6-octanoyl-L-lysine. Octanoyl-[acp] + Glycine cleavage system H <=> [Glycine cleavage system H]-N6-octanoyl-L-lysine + Acyl-carrier protein (R12428, EC 2.3.1.181). Catalysed by lipoyl(octanoyl) transferase: lipB.
(4) [Glycine cleavage system H]-N6-octanoyl-L-lysine => Dihydrolipoylprotein. [Glycine cleavage system H]-N6-octanoyl-L-lysine + [Fe-S] cluster scaffold protein carrying a [4Fe-4S]2+ cluster + 2 S-Adenosyl-L-methionine + 2 Reduced [2Fe-2S] ferredoxin + 8 H+ <=> Dihydrolipoylprotein + [Fe-S] cluster scaffold protein + 2 Hydrogen sulfide + 4 Fe2+ + 2 L-Methionine + 2 5'-Deoxyadenosine + 2 Oxidized [2Fe-2S] ferredoxin (R12424, EC 2.8.1.8). Catalysed by lipoyl synthase: lipA.

[Glycine cleavage system (module M00621, complete in this genome)]
(1) Glycine + Lipoylprotein <=> [Protein]-S8-aminomethyldihydrolipoyllysine + CO2 (R03425, EC 1.4.4.2). Catalysed by glycine cleavage system P protein (glycine dehydrogenase): gcvP (HXW90_24930).
(2) [Protein]-S8-aminomethyldihydrolipoyllysine + Tetrahydrofolate <=> Dihydrolipoylprotein + 5,10-Methylenetetrahydrofolate + Ammonia (R04125, EC 2.1.2.10). Catalysed by glycine cleavage system T protein (aminomethyltransferase): gcvT (HXW90_24940), gcvT (HXW90_29995).
(3) Dihydrolipoylprotein <=> Lipoylprotein. Dihydrolipoylprotein + NAD+ <=> Lipoylprotein + NADH + H+ (R03815, EC 1.8.1.4). Catalysed by dihydrolipoyl dehydrogenase: lpdA.
(4) From the substrate of step 2: Glycine + Tetrahydrofolate => Ammonia + 5,10-Methylenetetrahydrofolate. Glycine + Tetrahydrofolate + NAD+ <=> 5,10-Methylenetetrahydrofolate + Ammonia + CO2 + NADH + H+ (R01221, EC 1.4.1.27). Catalysed by glycine cleavage system P protein (glycine dehydrogenase): gcvP; dihydrolipoyl dehydrogenase: lpdA; glycine cleavage system T protein (aminomethyltransferase): gcvT; glycine cleavage system H protein: gcvH (HXW90_24925), gcvH (HXW90_29990).

[Further reactions]
* Links Enzyme N6-(dihydrolipoyl)lysine + 2-Methylpropanoyl-CoA and [Dihydrolipoyllysine-residue (2-methylpropanoyl)transferase] S-(2-methylpropanoyl)dihydrolipoyllysine. 2-Methylpropanoyl-CoA + Enzyme N6-(dihydrolipoyl)lysine <=> CoA + [Dihydrolipoyllysine-residue (2-methylpropanoyl)transferase] S-(2-methylpropanoyl)dihydrolipoyllysine (R02662, EC 2.3.1.168). Catalysed by 2-oxoisovalerate dehydrogenase E2 component (dihydrolipoyl transacylase): HXW90_19720.
* Links Enzyme N6-(dihydrolipoyl)lysine + (S)-2-Methylbutanoyl-CoA and [Dihydrolipoyllysine-residue (2-methylpropanoyl)transferase] S-(2-methylbutanoyl)dihydrolipoyllysine. (S)-2-Methylbutanoyl-CoA + Enzyme N6-(dihydrolipoyl)lysine <=> CoA + [Dihydrolipoyllysine-residue (2-methylpropanoyl)transferase] S-(2-methylbutanoyl)dihydrolipoyllysine (R03174, EC 2.3.1.168). Catalysed by 2-oxoisovalerate dehydrogenase E2 component (dihydrolipoyl transacylase): HXW90_19720.
* Links Enzyme N6-(dihydrolipoyl)lysine + 3-Methylbutanoyl-CoA and [Dihydrolipoyllysine-residue (2-methylpropanoyl)transferase] S-(3-methylbutanoyl)dihydrolipoyllysine. 3-Methylbutanoyl-CoA + Enzyme N6-(dihydrolipoyl)lysine <=> CoA + [Dihydrolipoyllysine-residue (2-methylpropanoyl)transferase] S-(3-methylbutanoyl)dihydrolipoyllysine (R04097, EC 2.3.1.168). Catalysed by 2-oxoisovalerate dehydrogenase E2 component (dihydrolipoyl transacylase): HXW90_19720.
* 2-Oxoglutarate + Thiamin diphosphate => 3-Carboxy-1-hydroxypropyl-ThPP. 2-Oxoglutarate + Thiamin diphosphate <=> 3-Carboxy-1-hydroxypropyl-ThPP + CO2 (R00621, EC 1.2.4.2). Catalysed by 2-oxoglutarate dehydrogenase E1 component: HXW90_09720.
* 3-Carboxy-1-hydroxypropyl-ThPP + Enzyme N6-(lipoyl)lysine <=> [Dihydrolipoyllysine-residue succinyltransferase] S-succinyldihydrolipoyllysine + Thiamin diphosphate (R03316, EC 1.2.4.2). Catalysed by 2-oxoglutarate dehydrogenase E1 component: HXW90_09720.
* Links Thiamin diphosphate + 3-Methyl-2-oxobutanoic acid and 2-Methyl-1-hydroxypropyl-ThPP. 3-Methyl-2-oxobutanoic acid + Thiamin diphosphate <=> 2-Methyl-1-hydroxypropyl-ThPP + CO2 (R07599, EC 1.2.4.4). Catalysed by 2-oxoisovalerate dehydrogenase E1 component subunit alpha: HXW90_19710; 2-oxoisovalerate dehydrogenase E1 component subunit beta: HXW90_19715; 2-oxoisovalerate dehydrogenase E1 component: HXW90_27155.
* Links 2-Methyl-1-hydroxypropyl-ThPP + Enzyme N6-(lipoyl)lysine and Thiamin diphosphate + [Dihydrolipoyllysine-residue (2-methylpropanoyl)transferase] S-(2-methylpropanoyl)dihydrolipoyllysine. 2-Methyl-1-hydroxypropyl-ThPP + Enzyme N6-(lipoyl)lysine <=> [Dihydrolipoyllysine-residue (2-methylpropanoyl)transferase] S-(2-methylpropanoyl)dihydrolipoyllysine + Thiamin diphosphate (R07600, EC 1.2.4.4). Catalysed by 2-oxoisovalerate dehydrogenase E1 component subunit alpha: HXW90_19710; 2-oxoisovalerate dehydrogenase E1 component subunit beta: HXW90_19715; 2-oxoisovalerate dehydrogenase E1 component: HXW90_27155.
* Links Thiamin diphosphate + 4-Methyl-2-oxopentanoate and 3-Methyl-1-hydroxybutyl-ThPP. 4-Methyl-2-oxopentanoate + Thiamin diphosphate <=> 3-Methyl-1-hydroxybutyl-ThPP + CO2 (R07601, EC 1.2.4.4). Catalysed by 2-oxoisovalerate dehydrogenase E1 component subunit alpha: HXW90_19710; 2-oxoisovalerate dehydrogenase E1 component subunit beta: HXW90_19715; 2-oxoisovalerate dehydrogenase E1 component: HXW90_27155.
* Links 3-Methyl-1-hydroxybutyl-ThPP + Enzyme N6-(lipoyl)lysine and Thiamin diphosphate + [Dihydrolipoyllysine-residue (2-methylpropanoyl)transferase] S-(3-methylbutanoyl)dihydrolipoyllysine. 3-Methyl-1-hydroxybutyl-ThPP + Enzyme N6-(lipoyl)lysine <=> [Dihydrolipoyllysine-residue (2-methylpropanoyl)transferase] S-(3-methylbutanoyl)dihydrolipoyllysine + Thiamin diphosphate (R07602, EC 1.2.4.4). Catalysed by 2-oxoisovalerate dehydrogenase E1 component subunit alpha: HXW90_19710; 2-oxoisovalerate dehydrogenase E1 component subunit beta: HXW90_19715; 2-oxoisovalerate dehydrogenase E1 component: HXW90_27155.
* Links Thiamin diphosphate + (S)-3-Methyl-2-oxopentanoic acid and 2-Methyl-1-hydroxybutyl-ThPP. (S)-3-Methyl-2-oxopentanoic acid + Thiamin diphosphate <=> 2-Methyl-1-hydroxybutyl-ThPP + CO2 (R07603, EC 1.2.4.4). Catalysed by 2-oxoisovalerate dehydrogenase E1 component subunit alpha: HXW90_19710; 2-oxoisovalerate dehydrogenase E1 component subunit beta: HXW90_19715; 2-oxoisovalerate dehydrogenase E1 component: HXW90_27155.
* Links 2-Methyl-1-hydroxybutyl-ThPP + Enzyme N6-(lipoyl)lysine and Thiamin diphosphate + [Dihydrolipoyllysine-residue (2-methylpropanoyl)transferase] S-(2-methylbutanoyl)dihydrolipoyllysine. 2-Methyl-1-hydroxybutyl-ThPP + Enzyme N6-(lipoyl)lysine <=> [Dihydrolipoyllysine-residue (2-methylpropanoyl)transferase] S-(2-methylbutanoyl)dihydrolipoyllysine + Thiamin diphosphate (R07604, EC 1.2.4.4). Catalysed by 2-oxoisovalerate dehydrogenase E1 component subunit alpha: HXW90_19710; 2-oxoisovalerate dehydrogenase E1 component subunit beta: HXW90_19715; 2-oxoisovalerate dehydrogenase E1 component: HXW90_27155.
* [Dihydrolipoyllysine-residue succinyltransferase] S-glutaryldihydrolipoyllysine => Enzyme N6-(dihydrolipoyl)lysine + Glutaryl-CoA. Glutaryl-CoA + Enzyme N6-(dihydrolipoyl)lysine <=> CoA + [Dihydrolipoyllysine-residue succinyltransferase] S-glutaryldihydrolipoyllysine (R02571, EC 2.3.1.61). Catalysed by 2-oxoglutarate dehydrogenase E2 component (dihydrolipoamide succinyltransferase): odhB (HXW90_09725).
* [Dihydrolipoyllysine-residue succinyltransferase] S-succinyldihydrolipoyllysine => Succinyl-CoA + Enzyme N6-(dihydrolipoyl)lysine. Succinyl-CoA + Enzyme N6-(dihydrolipoyl)lysine <=> CoA + [Dihydrolipoyllysine-residue succinyltransferase] S-succinyldihydrolipoyllysine (R02570, EC 2.3.1.61). Catalysed by 2-oxoglutarate dehydrogenase E2 component (dihydrolipoamide succinyltransferase): odhB.

[Modules complete in this genome]
* Glycine cleavage system (M00621)
* Pyruvate oxidation, pyruvate => acetyl-CoA (M00307)
* Lipoic acid biosynthesis, plants and bacteria, octanoyl-ACP => dihydrolipoyl-E2/H (M00881)
